output_orthofinder_from_IAI1 (PaulineGHG/aucomana): L-threonine degradation I
Organism: an organism or community that the file does not name
3 reactions and 7 genes.

1. pyruvate formate-lyase 4/2-ketobutyrate formate-lyase
   2-oxobutanoate + CoA -> propanoyl-CoA + formate  (cytosol)
   Genes: EcHS_A3302

2. propionate kinase/acetate kinase C, anaerobic
   propanoate + ATP <-> propanoyl phosphate + ADP  (cytosol)
   Genes: (EcHS_A2446) or (EcHS_A3303) or (EcHS_A1941)

3. catabolic threonine dehydratase, PLP-dependent
   L-threonine -> (2Z)-2-aminobut-2-enoate + H2O + H+  (cytosol)
   Genes: (EcHS_A3989) or (EcHS_A3305) or (EcHS_A3300)